Fatty acid degradation - Francisella tularensis subsp. holarctica VT68
KEGG pathway ftv00071
Organism: Francisella tularensis subsp. holarctica VT68 (Prokaryotes > Bacteria > other Gammaproteobacteria > Francisella)
The steps and any description are KEGG's general ones. This genome's genes are matched to them by orthology.
Class: Metabolism > Lipid metabolism

[beta-Oxidation (module M00087, partly present)]
(1) Palmitoyl-CoA => trans-Hexadec-2-enoyl-CoA. Palmitoyl-CoA + FAD <=> trans-Hexadec-2-enoyl-CoA + FADH2 (R01279, EC 1.3.99.-). Catalysed by acyl-CoA dehydrogenase: CH67_898.
(2) trans-Hexadec-2-enoyl-CoA <=> (S)-3-Hydroxyhexadecanoyl-CoA. Reaction R04738. No gene is listed for this step.
(3) (S)-3-Hydroxyhexadecanoyl-CoA <=> 3-Oxopalmitoyl-CoA. (S)-3-Hydroxyhexadecanoyl-CoA + NAD+ <=> 3-Oxopalmitoyl-CoA + NADH + H+ (R04737, EC 1.1.1.35). Catalysed by 3-hydroxyacyl-CoA dehydrogenase: CH67_897.
(4) 3-Oxopalmitoyl-CoA <=> Tetradecanoyl-CoA + Acetyl-CoA. Tetradecanoyl-CoA + Acetyl-CoA <=> CoA + 3-Oxopalmitoyl-CoA (R03991, EC 2.3.1.16). Catalysed by acetyl-CoA acyltransferase: CH67_896.
(5) Tetradecanoyl-CoA => trans-Tetradec-2-enoyl-CoA. Tetradecanoyl-CoA + FAD <=> trans-Tetradec-2-enoyl-CoA + FADH2 (R03990, EC 1.3.99.-). Catalysed by acyl-CoA dehydrogenase: CH67_898.
(6) trans-Tetradec-2-enoyl-CoA <=> (S)-3-Hydroxytetradecanoyl-CoA. Reaction R04740. No gene is listed for this step.
(7) (S)-3-Hydroxytetradecanoyl-CoA <=> 3-Oxotetradecanoyl-CoA. (S)-3-Hydroxytetradecanoyl-CoA + NAD+ <=> 3-Oxotetradecanoyl-CoA + NADH (R04739, EC 1.1.1.35). Catalysed by 3-hydroxyacyl-CoA dehydrogenase: CH67_897.
(8) 3-Oxotetradecanoyl-CoA <=> Lauroyl-CoA + Acetyl-CoA. Lauroyl-CoA + Acetyl-CoA <=> CoA + 3-Oxotetradecanoyl-CoA (R03858, EC 2.3.1.16). Catalysed by acetyl-CoA acyltransferase: CH67_896.
(9) Lauroyl-CoA => 2-trans-Dodecenoyl-CoA. Lauroyl-CoA + FAD <=> 2-trans-Dodecenoyl-CoA + FADH2 (R03857, EC 1.3.99.-). Catalysed by acyl-CoA dehydrogenase: CH67_898.
(10) 2-trans-Dodecenoyl-CoA <=> (S)-3-Hydroxydodecanoyl-CoA. Reaction R04170. No gene is listed for this step.
(11) (S)-3-Hydroxydodecanoyl-CoA <=> 3-Oxododecanoyl-CoA. (S)-3-Hydroxydodecanoyl-CoA + NAD+ <=> 3-Oxododecanoyl-CoA + NADH + H+ (R04741, EC 1.1.1.35). Catalysed by 3-hydroxyacyl-CoA dehydrogenase: CH67_897.
(12) 3-Oxododecanoyl-CoA <=> Decanoyl-CoA + Acetyl-CoA. Decanoyl-CoA + Acetyl-CoA <=> CoA + 3-Oxododecanoyl-CoA (R04742, EC 2.3.1.16). Catalysed by acetyl-CoA acyltransferase: CH67_896.
(13) Decanoyl-CoA => trans-Dec-2-enoyl-CoA. Decanoyl-CoA + FAD <=> trans-Dec-2-enoyl-CoA + FADH2 (R04754, EC 1.3.99.-). Catalysed by acyl-CoA dehydrogenase: CH67_898.
(14) trans-Dec-2-enoyl-CoA <=> (S)-Hydroxydecanoyl-CoA. Reaction R04744. No gene is listed for this step.
(15) (S)-Hydroxydecanoyl-CoA <=> 3-Oxodecanoyl-CoA. (S)-Hydroxydecanoyl-CoA + NAD+ <=> 3-Oxodecanoyl-CoA + NADH + H+ (R04743, EC 1.1.1.35). Catalysed by 3-hydroxyacyl-CoA dehydrogenase: CH67_897.
(16) 3-Oxodecanoyl-CoA <=> Octanoyl-CoA + Acetyl-CoA. Octanoyl-CoA + Acetyl-CoA <=> CoA + 3-Oxodecanoyl-CoA (R03778, EC 2.3.1.16). Catalysed by acetyl-CoA acyltransferase: CH67_896.
(17) Octanoyl-CoA => trans-Oct-2-enoyl-CoA. Octanoyl-CoA + FAD <=> trans-Oct-2-enoyl-CoA + FADH2 (R03777, EC 1.3.99.-). Catalysed by acyl-CoA dehydrogenase: CH67_898.
(18) trans-Oct-2-enoyl-CoA <=> (S)-3-Hydroxyoctanoyl-CoA. Reaction R04746. No gene is listed for this step.
(19) (S)-3-Hydroxyoctanoyl-CoA <=> 3-Oxooctanoyl-CoA. (S)-3-Hydroxyoctanoyl-CoA + NAD+ <=> 3-Oxooctanoyl-CoA + NADH + H+ (R04745, EC 1.1.1.35). Catalysed by 3-hydroxyacyl-CoA dehydrogenase: CH67_897.
(20) 3-Oxooctanoyl-CoA <=> Hexanoyl-CoA + Acetyl-CoA. Hexanoyl-CoA + Acetyl-CoA <=> CoA + 3-Oxooctanoyl-CoA (R04747, EC 2.3.1.16). Catalysed by acetyl-CoA acyltransferase: CH67_896.
(21) Hexanoyl-CoA => trans-Hex-2-enoyl-CoA. Hexanoyl-CoA + FAD <=> trans-Hex-2-enoyl-CoA + FADH2 (R04751, EC 1.3.99.-). Catalysed by acyl-CoA dehydrogenase: CH67_898.
(22) trans-Hex-2-enoyl-CoA <=> (S)-Hydroxyhexanoyl-CoA. Reaction R04749. No gene is listed for this step.
(23) (S)-Hydroxyhexanoyl-CoA <=> 3-Oxohexanoyl-CoA. (S)-Hydroxyhexanoyl-CoA + NAD+ <=> 3-Oxohexanoyl-CoA + NADH + H+ (R04748, EC 1.1.1.35). Catalysed by 3-hydroxyacyl-CoA dehydrogenase: CH67_897.
(24) 3-Oxohexanoyl-CoA <=> Butanoyl-CoA + Acetyl-CoA. Acetyl-CoA + Butanoyl-CoA <=> CoA + 3-Oxohexanoyl-CoA (R01177, EC 2.3.1.16). Catalysed by acetyl-CoA acyltransferase: CH67_896.
(25) Butanoyl-CoA => Crotonoyl-CoA. Butanoyl-CoA + FAD <=> FADH2 + Crotonoyl-CoA (R01175, EC 1.3.99.-). Catalysed by acyl-CoA dehydrogenase: CH67_898.
(26) Crotonoyl-CoA <=> (S)-3-Hydroxybutanoyl-CoA. Reaction R03026. No gene is listed for this step.
(27) (S)-3-Hydroxybutanoyl-CoA <=> Acetoacetyl-CoA. (S)-3-Hydroxybutanoyl-CoA + NAD+ <=> Acetoacetyl-CoA + NADH + H+ (R01975, EC 1.1.1.35). Catalysed by 3-hydroxyacyl-CoA dehydrogenase: CH67_897.
(28) Acetoacetyl-CoA <=> Acetyl-CoA. 2 Acetyl-CoA <=> CoA + Acetoacetyl-CoA (R00238, EC 2.3.1.16). Catalysed by acetyl-CoA acyltransferase: CH67_896.

[Further reactions]
Hexadecanoic acid <=> Palmitoyl-CoA. ATP + Hexadecanoic acid + CoA <=> AMP + Palmitoyl-CoA + Diphosphate (R01280, EC 6.2.1.3). Catalysed by long-chain-fatty-acid---CoA ligase: CH67_899, CH67_1012.
Primary alcohol <=> Aldehyde. Primary alcohol + NAD+ <=> Aldehyde + NADH + H+ (R00623, EC 1.1.1.1). Catalysed by S-(hydroxymethyl)glutathione dehydrogenase / alcohol dehydrogenase: CH67_674.

[Modules complete in this genome]
beta-Oxidation, acyl-CoA synthesis (M00086)
